Oxidative phosphorylation in Pseudomonas aeruginosa PAO1
Subsystem of iPae_1146 (maxm4/paSAmcs), a genome-scale metabolic model of Pseudomonas aeruginosa PAO1. It holds 19 reactions and 42 genes.

1. succinate dehydrogenase
   FADH2 + Ubiquinone-8 → FAD + Ubiquinol-8  (cytoplasm)
   Genes: sdhA and sdhB and sdhC and sdhD

2. NADH dehydrogenase (ubiquinone-8 & 5 protons)
   NADH [cytoplasm] + 5 H+ [cytoplasm] + Ubiquinone-8 [cytoplasm] → NAD [cytoplasm] + 4 H+ [extracellular] + Ubiquinol-8 [cytoplasm]
   Genes: nuoA and nuoB and nuoD and nuoE and nuoF and nuoG and nuoH and nuoI and nuoJ and nuoK and nuoL and nuoM and nuoN

3. NADH dehydrogenase (ubiquinone-9 & 5 protons)
   NADH [cytoplasm] + 5 H+ [cytoplasm] + Ubiquinone-9 [cytoplasm] → NAD [cytoplasm] + 4 H+ [extracellular] + Ubiquinol-9 [cytoplasm]
   Genes: nuoA and nuoB and nuoD and nuoE and nuoF and nuoG and nuoH and nuoI and nuoJ and nuoK and nuoL and nuoM and nuoN

4. NADH dehydrogenase (ubiquinone-8  3.5 protons), EC 1.6.5.3
   NADH [cytoplasm] + 45 H+ [cytoplasm] + Ubiquinone-8 [cytoplasm] → NAD [cytoplasm] + 35 H+ [extracellular] + Ubiquinol-8 [cytoplasm]
   Genes: nuoN and nuoM and nuoL and nuoK and nuoJ and nuoI and nuoH and nuoG and nuoF and nuoE and nuoD and nuoB and nuoA Closed in the default model.

5. NADH dehydrogenase (ubiquinone-8 ), EC 1.6.5.3, 1.6.5.8, 1.6.5.9
   NADH + H+ + Ubiquinone-8 → NAD + Ubiquinol-8  (cytoplasm)
   Genes: ndh or PA4975

6. NADH dehydrogenase (ubiquinone-9 ), EC 1.6.5.3, 1.6.5.8, 1.6.5.9
   NADH + H+ + Ubiquinone-9 → NAD + Ubiquinol-9  (cytoplasm)
   Genes: ndh or PA4975

7. quinone oxidoreductase
   NADPH + Ubiquinone ⇌ NADP + semiquinone-8  (cytoplasm)
   Genes: qor

8. ferredoxin-NADP reductase, EC 1.18.1.2
   H+ + NADP + ferrodoxin (reduced form 4:2) ⇌ NADPH + ferrodoxin (oxidized form 4:2)  (cytoplasm)
   Genes: fpr

9. NADPH quinone oxidoreductase
   H+ + NADPH + Ubiquinone-8 → NADP + Ubiquinol-8  (cytoplasm)
   Genes: PA4975

10. NADPH quinone oxidoreductase
   H+ + NADPH + Ubiquinone-9 → NADP + Ubiquinol-9  (cytoplasm)
   Genes: PA4975

11. cytochrome oxidase bo3 (ubiquinol-8: 2.5 protons)
   2.5 H+ [cytoplasm] + Ubiquinol-8 [cytoplasm] + 0.5 O2 [cytoplasm] → H2O [cytoplasm] + 2.5 H+ [extracellular] + Ubiquinone-8 [cytoplasm]
   Genes: cyoA and cyoB and cyoC and cyoD and cyoE

12. cytochrome oxidase bo3 (ubiquinol-9: 2.5 protons)
   2.5 H+ [cytoplasm] + Ubiquinol-9 [cytoplasm] + 0.5 O2 [cytoplasm] → H2O [cytoplasm] + 2.5 H+ [extracellular] + Ubiquinone-9 [cytoplasm]
   Genes: cyoA and cyoB and cyoC and cyoD and cyoE

13. glycerol-3-phosphate dehydrogenase (ubiquinone-8), EC 1.1.5.3
   Glycerol-3-phosphate + Ubiquinone-8 → Glycerone-phosphate + Ubiquinol-8  (cytoplasm)
   Genes: PA3025 or glpD

14. glycerol-3-phosphate dehydrogenase (ubiquinone-9), EC 1.1.5.3
   Glycerol-3-phosphate + Ubiquinone-9 → Glycerone-phosphate + Ubiquinol-9  (cytoplasm)
   Genes: PA3025 or glpD

15. ATP synthase (four protons for one ATP), EC 3.6.3.14
   4 H+ [extracellular] + Phosphate [cytoplasm] + ADP [cytoplasm] ⇌ 3 H+ [cytoplasm] + H2O [cytoplasm] + ATP [cytoplasm]
   Genes: atpA and atpB and atpC and atpD and atpE and atpF and atpG and atpH and atpI

16. inorganic diphosphatase, EC 3.6.1.1
   H2O + PPi → H+ + 2 Phosphate  (cytoplasm)
   Genes: ppa

17. cytochrome-c reductase (ubiquinone), EC 1.10.2.2
   2 H+ [cytoplasm] + Ubiquinol-8 [cytoplasm] + 2 Cytochrome c3+ [cytoplasm] ⇌ 4 H+ [extracellular] + Ubiquinone-8 [cytoplasm] + 2 Cytochrome c2+ [cytoplasm]
   Genes: PA4431 and PA4430 and PA4429

18. cytochrome-c reductase (ubiquinone), EC 1.10.2.2
   2 H+ [cytoplasm] + Ubiquinol-9 [cytoplasm] + 2 Cytochrome c3+ [cytoplasm] ⇌ 4 H+ [extracellular] + Ubiquinone-9 [cytoplasm] + 2 Cytochrome c2+ [cytoplasm]
   Genes: PA4431 and PA4430 and PA4429

19. cytochrome-c peroxidase, EC 1.11.1.5
   2 H+ + H2O2 + 2 Cytochrome c2+ ⇌ 2 H2O + 2 Cytochrome c3+  (cytoplasm)
   Genes: ccpR

Genes: sdhA, sdhB, sdhC, sdhD, nuoA, nuoB, nuoD, nuoE, nuoF, nuoG, nuoH, nuoI, nuoJ, nuoK, nuoL, nuoM, nuoN, ndh, PA4975, qor, fpr, cyoA, cyoB, cyoC, cyoD, cyoE, PA3025, glpD, PA4431, PA4430, PA4429, atpA, atpB, atpC, atpD, atpE, atpF, atpG, atpH, atpI, ppa, ccpR